Path2Models BMID000000140332: Amino sugar and nucleotide sugar metabolism
Organism: Rhodopseudomonas palustris (strain BisB5)
26 reactions and 38 genes.
The model assigns no subsystems; reactions are grouped by the KEGG pathway of their KEGG reaction, so a group may be only a fragment of its pathway. Arrows are two-way because the pipeline did not curate directions.

1. GDP-mannose 4,6-hydro-lyase (GDP-4-dehydro-6-deoxy-D-mannose-forming) (MNXR2783_i), EC 4.2.1.47
   H2O + GDP-4-dehydro-6-deoxy-alpha-D-mannose(2-) <-> GDP-alpha-D-mannose  (intracellular)
   Genes: RPD_1647 or MetaCyc_GHDC_1673_MONOMER
   KEGG R00888

2. GTP:alpha-D-mannose-1-phosphate guanylyltransferase (MNXR3412_i), EC 2.7.7.13
   H(+) + GTP + alpha-D-mannose 1-phosphate(2-) <-> diphosphate(3-) + GDP-alpha-D-mannose  (intracellular)
   Genes: RPD_1618
   KEGG R00885

3. GDP:D-mannose-1-phosphate guanylyltransferase (MNXR55693_i), EC 2.7.7.22
   H(+) + GDP-alpha-D-mannose + phosphate <-> H(+) + GDP(2-) + alpha-D-mannose 1-phosphate(2-)  (intracellular)
   Genes: RPD_1618 or MetaCyc_GHDC_1644_MONOMER
   KEGG R00883

4. D-mannose 6-phosphate 1,6-phosphomutase (MNXR4351_i), EC 5.4.2.8
   alpha-D-mannose 1-phosphate(2-) <-> D-mannopyranose 6-phosphate(2-)  (intracellular)
   Genes: RPD_1464
   KEGG R01818

5. Protein-N(pai)-phosphohistidine:sugar N(pai)-phosphotransferase (MNXR15097_i), EC 2.7.1.69
   2 H(+) + D-mannopyranose 6-phosphate(2-) + Protein histidine <-> D-mannopyranose + Protein N(pi)-phospho-L-histidine  (intracellular)
   Genes: RPD_0370
   KEGG R02630

6. ATP:D-mannose 6-phosphotransferase (MNXR2949_i), EC 2.7.1.1, 2.7.1.7
   H(+) + D-mannopyranose 6-phosphate(2-) + ADP <-> D-mannopyranose + ATP  (intracellular)
   Genes: RPD_0370
   KEGG R01326

7. D-mannose-6-phosphate aldose-ketose-isomerase (MNXR35641_i), EC 5.3.1.8
   beta-D-fructofuranose 6-phosphate(2-) <-> D-mannopyranose 6-phosphate(2-)  (intracellular)
   Genes: RPD_1618
   KEGG R00772, R01819

8. UTP:alpha-D-glucose-1-phosphate uridylyltransferase (MNXR37123_i), EC 2.7.7.9
   H(+) + diphosphate(3-) + UDP-D-glucose(2-) <-> H(+) + UTP (3-) + alpha-D-glucose 1-phosphate(2-)  (intracellular)
   Genes: RPD_0870 or MetaCyc_GHDC_890_MONOMER
   KEGG R00289

9. alpha-D-Glucose 1-phosphate 1,6-phosphomutase (MNXR34277_i), EC 5.4.2.10, 5.4.2.2, 5.4.2.5, 5.4.2.6, 5.4.2.8
   alpha-D-glucose 6-phosphate(2-) <-> alpha-D-glucose 1-phosphate(2-)  (intracellular)
   Genes: RPD_1464 or RPD_3793 or MetaCyc_GHDC_1489_MONOMER or MetaCyc_GHDC_3855_MONOMER
   KEGG R00959

10. ATP:alpha-D-glucose-1-phosphate adenylyltransferase (MNXR33815_i), EC 2.7.7.27
   H(+) + ATP + alpha-D-glucose 1-phosphate(2-) <-> diphosphate(3-) + ADP-D-glucose  (intracellular)
   Genes: RPD_0345 or MetaCyc_GHDC_351_MONOMER
   KEGG R00948

11. UTP:N-acetyl-alpha-D-glucosamine-1-phosphate uridylyltransferase (MNXR5200_i), EC 2.7.7.23
   H(+) + diphosphate(3-) + UDP-N-acetyl-alpha-D-glucosamine(2-) <-> H(+) + UTP (3-) + N-acetyl-alpha-D-glucosamine 1-phosphate(2-)  (intracellular)
   Genes: RPD_2617 or MetaCyc_GHDC_2660_MONOMER
   KEGG R00416

12. Acetyl-CoA:D-glucosamine-1-phosphate N-acetyltransferase (MNXR2417_i), EC 2.3.1.157
   H(+) + CoA + N-acetyl-alpha-D-glucosamine 1-phosphate(2-) <-> acetyl-CoA(4-) + alpha-D-glucosamine 1-phosphate(1-)  (intracellular)
   Genes: RPD_2617 or MetaCyc_GHDC_2660_MONOMER
   KEGG R05332

13. D-Glucosamine 1-phosphate 1,6-phosphomutase (MNXR4183_i), EC 5.4.2.10, 5.4.2.2
   alpha-D-glucosamine 1-phosphate(1-) <-> 2-ammonio-2-deoxy-D-glucopyranose 6-phosphate(1-)  (intracellular)
   Genes: RPD_3914 or MetaCyc_GHDC_3976_MONOMER
   KEGG R02060

14. L-glutamine:D-fructose-6-phosphate isomerase (deaminating) (MNXR37162_i), EC 2.6.1.16
   L-glutamine zwitterion + beta-D-fructofuranose 6-phosphate(2-) <-> 2-ammonio-2-deoxy-D-glucopyranose 6-phosphate(1-) + L-glutamate  (intracellular)
   Genes: RPD_2618 or RPD_2529 or MetaCyc_GHDC_2661_MONOMER
   KEGG R00768

15. D-glucosamine-6-phosphate aminohydrolase (ketol isomerizing) (MNXR37125_i), EC 3.5.99.6
   H2O + 2-ammonio-2-deoxy-D-glucopyranose 6-phosphate(1-) <-> NH4(+) + beta-D-fructofuranose 6-phosphate(2-)  (intracellular)
   Genes: RPD_2529 or RPD_2618
   KEGG R00765

16. alpha-D-Glucose 6-phosphate ketol-isomerase (MNXR35757_i), EC 5.3.1.9
   beta-D-fructofuranose 6-phosphate(2-) <-> alpha-D-glucose 6-phosphate(2-)  (intracellular)
   Genes: RPD_3474
   KEGG R02740

17. UDP-glucose 4-epimerase (MNXR55998_i), EC 5.1.3.2
   UDP-D-glucose(2-) <-> UDP-alpha-D-galactose  (intracellular)
   Genes: RPD_1115 or RPD_1609 or MetaCyc_GHDC_1137_MONOMER or MetaCyc_GHDC_1635_MONOMER
   KEGG R00291

18. UDP-glucuronate 4-epimerase (MNXR5459_i), EC 5.1.3.6
   UDP-alpha-D-galacturonate <-> UDP-alpha-D-glucuronate(3-)  (intracellular)
   Genes: RPD_1617
   KEGG R01385

19. UDP-glucose:NAD+ 6-oxidoreductase (MNXR24865_i), EC 1.1.1.22
   H2O + UDP-D-glucose(2-) + 2 NAD(+) <-> 3 H(+) + 2 NADH(2-) + UDP-alpha-D-glucuronate(3-)  (intracellular)
   Genes: RPD_1593 or MetaCyc_GHDC_1619_MONOMER
   KEGG R00286

20. UDP-N-acetylmuramate:NADP+ oxidoreductase (MNXR56251_i), EC 1.1.1.158
   H(+) + NADH(2-) + UDP-N-acetyl-3-O-(1-carboxylatovinyl)-alpha-D-glucosamine <-> UDP-N-acetyl-alpha-D-muramate + NAD(+)  (intracellular)
   Genes: RPD_3392
   KEGG R03191

21. UDP-N-acetylmuramate:NADP+ oxidoreductase (MNXR55988_i), EC 1.1.1.158
   H(+) + UDP-N-acetyl-3-O-(1-carboxylatovinyl)-alpha-D-glucosamine + NADPH <-> NADP(+) + UDP-N-acetyl-alpha-D-muramate  (intracellular)
   Genes: RPD_3392 or MetaCyc_GHDC_3450_MONOMER
   KEGG R03192

22. UDP-N-acetyl-D-glucosamine 2-epimerase (MNXR55977_i), EC 3.2.1.-, 3.2.1.183, 5.1.3.14
   H2O + UDP-N-acetyl-alpha-D-glucosamine(2-) <-> H(+) + UDP + N-acetyl-alpha-D-mannosamine  (intracellular)
   Genes: RPD_0749 or RPD_2723
   KEGG R00414

23. UDP-N-acetyl-D-glucosamine 2-epimerase (MNXR55976_i), EC 5.1.3.14
   UDP-N-acetyl-alpha-D-glucosamine(2-) <-> UDP-N-acetyl-alpha-D-mannosamine  (intracellular)
   Genes: RPD_0749 or RPD_2723 or MetaCyc_GHDC_768_MONOMER or MetaCyc_GHDC_2767_MONOMER
   KEGG R00420

24. Phosphoenolpyruvate:UDP-N-acetyl-D-glucosamine 1-carboxyvinyl-transferase (MNXR55980_i), EC 2.5.1.7
   UDP-N-acetyl-alpha-D-glucosamine(2-) + phosphoenolpyruvate <-> UDP-N-acetyl-3-O-(1-carboxylatovinyl)-alpha-D-glucosamine + phosphate  (intracellular)
   Genes: RPD_4281 or MetaCyc_GHDC_4349_MONOMER
   KEGG R00660

25. chitobiose N-acetylglucosaminohydrolase (MNXR5635_i), EC 3.2.1.52
   N,N'-diacetylchitobiose + H2O <-> 2 N-acetyl-D-glucosamine  (intracellular)
   Genes: RPD_2793 or MetaCyc_GHDC_2837_MONOMER
   KEGG R00022, R06141

26. N-acetylmuramate 6-phosphate hydro-lyase (N-acetyl-D-glucosamine 6-phosphate forming) (MNXR393_i), EC 4.2.1.126
   (R)-lactate + N-acetyl-D-glucosamine 6-phosphate <-> N-acetyl-beta-muramate 6-phosphate + H2O  (intracellular)
   KEGG R08555

Genes: RPD_3474, RPD_1464, RPD_3793, MetaCyc_GHDC_1489_MONOMER, MetaCyc_GHDC_3855_MONOMER, RPD_0870, MetaCyc_GHDC_890_MONOMER, RPD_1593, MetaCyc_GHDC_1619_MONOMER, RPD_0370, RPD_1618, RPD_1647, MetaCyc_GHDC_1673_MONOMER, RPD_1115, RPD_1609, MetaCyc_GHDC_1137_MONOMER, MetaCyc_GHDC_1635_MONOMER, RPD_2618, RPD_2529, MetaCyc_GHDC_2661_MONOMER, RPD_1617, RPD_0345, MetaCyc_GHDC_351_MONOMER, RPD_2617, MetaCyc_GHDC_2660_MONOMER, RPD_0749, RPD_2723, RPD_3914, MetaCyc_GHDC_3976_MONOMER, MetaCyc_GHDC_768_MONOMER, MetaCyc_GHDC_2767_MONOMER, RPD_4281, MetaCyc_GHDC_4349_MONOMER, RPD_3392, MetaCyc_GHDC_3450_MONOMER, RPD_2793, MetaCyc_GHDC_2837_MONOMER, MetaCyc_GHDC_1644_MONOMER